The Consensus Genome-Scale Metabolic Model of Yeast (hongzhonglu/digital_cell_course): Transport [c, p]
Organism: Saccharomyces cerevisiae S288C
28 reactions and 1 gene.

reaction | equation | compartment | EC | gene rule | PMID
r_1610: 4-hydroxy-2-oxoglutarate transport | 4-hydroxy-2-oxoglutarate [cytoplasm] <-> 4-hydroxy-2-oxoglutarate [peroxisome] | several | - | - | -
r_1638: acetylcarnitine transport | O-acetylcarnitine [peroxisome] -> O-acetylcarnitine [cytoplasm] | several | - | - | -
r_1647: AKG transporter, peroxisome | 2-oxoglutarate [cytoplasm] <-> 2-oxoglutarate [peroxisome] | several | - | - | -
r_1659: aspartate-glutamate transporter | L-aspartate [cytoplasm] + L-glutamate [peroxisome] <-> L-aspartate [peroxisome] + L-glutamate [cytoplasm] | several | - | - | -
r_1673: carnitine transport | (R)-carnitine [cytoplasm] -> (R)-carnitine [peroxisome] | several | - | - | -
r_1674: carnitine-acetylcarnitine carrier | (R)-carnitine [cytoplasm] + O-acetylcarnitine [peroxisome] -> (R)-carnitine [peroxisome] + O-acetylcarnitine [cytoplasm] | several | - | - | -
r_1695: CO2 transport | CO2 [cytoplasm] <-> CO2 [peroxisome] | several | - | - | -
r_1700: coenzyme A transport | CoA [peroxisome] <-> CoA [cytoplasm] | several | - | - | -
r_1747: diphosphate transport | diphosphate [cytoplasm] <-> diphosphate [peroxisome] | several | - | - | -
r_1770: fatty acid transport | decanoate [cytoplasm] <-> decanoate [peroxisome] | several | - | FAT1 | -
r_1775: fatty acid transport | palmitoleate [cytoplasm] <-> palmitoleate [peroxisome] | several | - | FAT1 | -
r_1776: fatty acid transport | octanoate [cytoplasm] <-> octanoate [peroxisome] | several | - | - | -
r_1817: glyoxylate transport | glyoxylate [cytoplasm] <-> glyoxylate [peroxisome] | several | - | - | -
r_1830: H+ diffusion | H+ [cytoplasm] <-> H+ [peroxisome] | several | - | - | -
r_1885: L-erythro-4-hydroxyglutamate transport | erythro-4-hydroxy-L-glutamic acid [cytoplasm] <-> erythro-4-hydroxy-L-glutamic acid [peroxisome] | several | - | - | -
r_1971: NMN transport | NMN [cytoplasm] <-> NMN [peroxisome] | several | - | - | -
r_1980: O2 transport | oxygen [cytoplasm] <-> oxygen [peroxisome] | several | - | - | -
r_1991: oxidized thioredoxin transport | TRX1 disulphide [cytoplasm] <-> TRX1 disulphide [peroxisome] | several | - | - | -
r_2037: reduced thioredoxin transport | TRX1 [cytoplasm] <-> TRX1 [peroxisome] | several | - | - | -
r_2087: tyrosine transport | L-tyrosine [cytoplasm] <-> L-tyrosine [peroxisome] | several | - | - | -
r_2098: water diffusion | H2O [cytoplasm] <-> H2O [peroxisome] | several | - | - | -
r_2229: butyrate (n-C4:0) transport, cytoplasm-peroxisome | butyrate [cytoplasm] <-> butyrate [peroxisome] | several | - | - | -
r_2230: hexanoate (n-C6:0) transport, cytoplasm-peroxisome | hexanoate [cytoplasm] <-> hexanoate [peroxisome] | several | - | - | -
r_4601: 3-(4-hydroxyphenyl)pyruvate transport | 3-(4-hydroxyphenyl)pyruvate [cytoplasm] + H+ [cytoplasm] <-> 3-(4-hydroxyphenyl)pyruvate [peroxisome] + H+ [peroxisome] | several | - | - | -
r_4686: propionate transport, cytosol | propionate [peroxisome] <-> propionate [cytoplasm] | several | - | - | -
r_1688: citrate/isocitrate antiport | citrate [cytoplasm] + isocitrate [peroxisome] <-> citrate [peroxisome] + isocitrate [cytoplasm] | several | - | - | -
r_1689: citrate/malate antiport | (S)-malate [cytoplasm] + citrate [peroxisome] <-> (S)-malate [peroxisome] + citrate [cytoplasm] | several | - | - | -
r_1930: malate/oxaloacetate shuttle | (S)-malate [peroxisome] + oxaloacetate [cytoplasm] <-> (S)-malate [cytoplasm] + oxaloacetate [peroxisome] | several | - | - | -